adenine and adenosine salvage III in an organism or community that the file does not name
Subsystem of GCA_013009555.1 (dienerlab/2026_strain_course), a genome-scale metabolic model of an organism or community that the file does not name. It holds 20 reactions and 4 genes.

reaction | equation | compartment | EC | gene rule | PMID
rxn01137_c0: Adenosine aminohydrolase | H+ + H2O + Adenosine -> NH3 + Inosine | cytosol | 3.5.4.4 | CP046176_1_439 | -
rxn01358_c0: inosine:phosphate alpha-D-ribosyltransferase | Phosphate + Inosine <-> Ribose 1-phosphate + HYXN | cytosol | 2.4.2.1 | CP046176_1_360 or CP046176_1_439 | -
rxn00836_c0: IMP:diphosphate phospho-D-ribosyltransferase | PRPP + HYXN -> H+ + PPi + IMP | cytosol | 2.4.2.8 | - | -
rxn01985_c0: Deoxyinosine:orthophosphate ribosyltransferase | Phosphate + Deoxyinosine <-> HYXN + deoxyribose-1-phosphate | cytosol | 2.4.2.1 | CP046176_1_360 or CP046176_1_439 | -
rxn01446_c0: Deoxyguanosine:orthophosphate ribosyltransferase | Phosphate + Deoxyguanosine <-> Guanine + deoxyribose-1-phosphate | cytosol | 2.4.2.1 | CP046176_1_360 or CP046176_1_439 | -
rxn00915_c0: GMP:diphosphate 5-phospho-alpha-D-ribosyltransferase | PRPP + Guanine -> H+ + PPi + GMP | cytosol | 2.4.2.22 | CP046176_1_4631 | -
rxn01548_c0: guanosine:phosphate alpha-D-ribosyltransferase | Phosphate + Guanosine <-> Ribose 1-phosphate + Guanine | cytosol | 2.4.2.1 | CP046176_1_360 or CP046176_1_439 | -
rxn01138_c0: Adenosine:phosphate alpha-D-ribosyltransferase | Phosphate + Adenosine <-> Adenine + Ribose 1-phosphate | cytosol | 2.4.2.1 | CP046176_1_360 or CP046176_1_439 | -
rxn00139_c0: AMP:diphosphate phospho-D-ribosyltransferase | PRPP + Adenine -> H+ + AMP + PPi | cytosol | 2.4.2.7 | CP046176_1_4631 | -
rxn01859_c0: Deoxyadenosine:orthophosphate ribosyltransferase | Phosphate + Deoxyadenosine <-> Adenine + deoxyribose-1-phosphate | cytosol | 2.4.2.1 | CP046176_1_360 or CP046176_1_439 | -
rxn01799_c0: deoxyuridine:orthophosphate 2-deoxy-D-ribosyltransferase | Phosphate + Deoxyuridine <-> Uracil + deoxyribose-1-phosphate | cytosol | 2.4.2.1 | CP046176_1_360 or CP046176_1_439 | -
rxn01684_c0: purine-nucleoside:phosphate ribosyltransferase | Phosphate + Nebularine <-> Ribose 1-phosphate + Purine | cytosol | 2.4.2.1 | CP046176_1_360 or CP046176_1_439 | -
rxn01646_c0: N-Ribosylnicotinamide:orthophosphate ribosyltransferase | Phosphate + N-Ribosylnicotinamide -> H+ + Ribose 1-phosphate + Nicotinamide | cytosol | 2.4.2.1 | CP046176_1_360 or CP046176_1_439 | -
rxn01647_c0: Nicotinate D-ribonucleoside:orthophosphate ribosyltransferase | Phosphate + Nicotinate D-ribonucleoside -> H+ + Ribose 1-phosphate + Niacin | cytosol | 2.4.2.1 | CP046176_1_360 or CP046176_1_439 | -
rxn01649_c0: Xanthosine:orthophosphate ribosyltransferase | Phosphate + Xanthosine -> Ribose 1-phosphate + XAN | cytosol | 2.4.2.1 | CP046176_1_360 or CP046176_1_439 | -
rxn01544_c0: XMP:pyrophosphate phosphoribosyltransferase | PRPP + XAN -> H+ + PPi + XMP | cytosol | 2.4.2.22 | CP046176_1_1314 | -
rxn01858_c0: Deoxyadenosine aminohydrolase | H+ + H2O + Deoxyadenosine -> NH3 + Deoxyinosine | cytosol | 3.5.4.4 | CP046176_1_439 | -
rxn11765_c0: 6-thioinosine 5'-monophosphate:diphosphate phospho-D-ribosyltransferase | PRPP + Mercaptopurine <-> PPi + 6-Thioinosine 5'-monophosphate | cytosol | 2.4.2.8 | - | -
rxn11766_c0: 6-methylthiopurine 5'-monophosphate ribonucleotide:diphosphate phospho-D-ribosyltransferase | PRPP + 6-Methylmercaptopurine -> PPi + 6-Methylthioinosine-5'-monophosphate | cytosol | 2.4.2.8 | - | -
rxn11773_c0: 6-thioguanosine monophosphate:diphosphate phospho-D-ribosyltransferase | PRPP + Thioguanine <-> PPi + 6-Thioguanosine monophosphate | cytosol | 2.4.2.8 | - | -